heterolactic fermentation in an organism or community that the file does not name
Subsystem of output_orthofinder_from_sf301 (PaulineGHG/aucomana), a genome-scale metabolic model of an organism or community that the file does not name. It holds 12 reactions and 14 genes.

reaction | equation | compartment | EC | gene rule | PMID
enolase | 2-phospho-D-glycerate ⇌ H2O + phosphoenolpyruvate | cytosol | - | ECIAI1_2887 | -
pyruvate kinase I | H+ + phosphoenolpyruvate + ADP → ATP + pyruvate | cytosol | - | (ECIAI1_1927) or (ECIAI1_1728) | -
fermentative D-lactate dehydrogenase | (R)-lactate + NAD+ ⇌ pyruvate + NADH + H+ | cytosol | - | ECIAI1_1380 | -
alcohol dehydrogenase | ethanol + NAD+ ⇌ acetaldehyde + NADH + H+ | cytosol | - | ECIAI1_1482 | -
glyceraldehyde-3-phosphate dehydrogenase A | D-glyceraldehyde 3-phosphate + phosphate + NAD+ ⇌ H+ + 3-phospho-D-glyceroyl phosphate + NADH | cytosol | - | (ECIAI1_1843) or (ECIAI1_1411) | -
phosphoglycerate kinase | 3-phospho-D-glycerate + ATP ⇌ 3-phospho-D-glyceroyl phosphate + ADP | cytosol | - | ECIAI1_3046 | -
glucokinase | D-glucopyranose + ATP → D-glucopyranose 6-phosphate + ADP + H+ | cytosol | - | ECIAI1_2454 | -
glucose-6-phosphate dehydrogenase | D-glucopyranose 6-phosphate + NADP+ → 6-phospho D-glucono-1,5-lactone + NADPH + H+ | cytosol | - | ECIAI1_1925 | -
glucosephosphate isomerase | D-glucopyranose 6-phosphate ⇌ β-D-fructofuranose 6-phosphate | cytosol | - | ECIAI1_4250 | -
phosphotransacetylase | phosphate + acetyl-CoA ⇌ acetyl phosphate + CoA | cytosol | - | ECIAI1_2372 | -
D-ribulose-5-phosphate 3-epimerase | D-ribulose 5-phosphate ⇌ D-xylulose 5-phosphate | cytosol | - | ECIAI1_3524 | -
phosphoglyceromutase 1 | 2-phospho-D-glycerate ⇌ 3-phospho-D-glycerate | cytosol | - | ECIAI1_0723 | -

Genes: ECIAI1_2887, ECIAI1_1482, ECIAI1_1380, ECIAI1_1843, ECIAI1_1411, ECIAI1_1925, ECIAI1_2454, ECIAI1_1927, ECIAI1_1728, ECIAI1_4250, ECIAI1_2372, ECIAI1_3046, ECIAI1_3524, ECIAI1_0723